Achromobacter xylosoxidans GCA_025426095.1 (cristalzucsd/Achromobacter_xylosoxidans), a genome-scale metabolic model of Achromobacter xylosoxidans: subsystems with one or two reactions
The model file names no subsystems; reactions are grouped by the subsystem or pathway that their identifiers have in BiGG, VMH, KEGG or MetaCyc, so a group may be only a fragment of its pathway.

1. HCO3 equilibration reaction, EC 4.2.1.1
   H2O + CO2 ⇌ H+ + Bicarbonate  (cytoplasm)
   Genes: G_UXL02414__46__1 [UXL02414.1] or G_UXL04728__46__1 [UXL04728.1]
Subsystem: Butanoate metabolism

1. Uricase, EC 1.7.3.3
   O2 + 2 H2O + Urate → Hydrogen peroxide + CO2 + Allantoin  (cytoplasm)
   Genes: G_UXL06730__46__1 [UXL06730.1]
Subsystem: Nucleotides and nucleic acids

1. Superoxide dismutase, EC 1.15.1.1
   2 H+ + 2 Superoxide anion → O2 + Hydrogen peroxide  (cytoplasm)
   Genes: G_UXL02652__46__1 [UXL02652.1] or G_UXL02652__46__1 [UXL02652.1] or G_UXL03090__46__1 [UXL03090.1] or G_UXL08299__46__1 [UXL08299.1]
2. Catalase, EC 1.11.1.21, 1.11.1.6
   2 Hydrogen peroxide → O2 + 2 H2O  (cytoplasm)
   Genes: G_UXL03320__46__1 [UXL03320.1] or G_UXL03705__46__1 [UXL03705.1] or G_UXL03705__46__1 [UXL03705.1] or G_UXL05142__46__1 [UXL05142.1] or G_UXL05142__46__1 [UXL05142.1]
Subsystem: ROS Detoxification

1. Choline dehydrogenase, EC 1.1.1.1
   Nicotinamide adenine dinucleotide + Choline → H+ + Betaine aldehyde + Nicotinamide adenine dinucleotide - reduced  (cytoplasm)
   Genes: G_UXL07942__46__1 [UXL07942.1] or G_UXL03912__46__1 [UXL03912.1] or G_UXL05105__46__1 [UXL05105.1]
Subsystem: Other Amino Acid Metabolism

1. Trans-aconitate methyltransferase, EC 2.1.1.144
   S-Adenosyl-L-methionine + Trans-Aconitate → S-Adenosyl-L-homocysteine + E-3-carboxy-2-pentenedioate 6-methyl ester  (cytoplasm)
   Genes: G_UXL04182__46__1 [UXL04182.1]
2. Aconitate isomerase (spontaneous), EC 5.3.3.7
   Trans-Aconitate ⇌ Cis-Aconitate  (cytoplasm)
   Genes: none (spontaneous)
Subsystem: Alternate Carbon

1. ATP maintenance requirement, EC 3.6.1.5, 3.6.3.34, 3.6.3.20, 3.6.3.53, 3.6.3.8, 3.6.3.32, 3.6.4.12, 3.6.3.48, 3.6.3.40, 3.6.3.9, 3.6.3.23, 3.6.3.22, 3.6.3.54, 3.6.3.1, 3.6.1.8, 3.6.3.29, 3.6.3.17, 3.6.3.50, 3.6.3.39, 3.6.3.19, 3.6.3.4, 3.6.3.35, 3.6.3.16, 3.6.4.4, 3.6.3.37, 3.6.4.8, 3.6.3.31, 3.6.3.6, 3.6.4.5, 3.6.3.52, 3.6.3.2, 3.6.3.14, 3.6.3.51, 3.6.3.25, 3.6.3.38, 3.6.3.33, 3.6.3.43, 3.6.4.10, 3.6.4.13, 3.6.3.3, 3.6.3.10, 3.6.3.24, 3.6.3.44, 3.6.3.15, 3.6.3.5, 3.6.1.3, 3.6.1.15, 3.6.4.2, 3.6.4.3, 3.6.3.42, 3.6.3.11, 3.6.3.28, 3.6.3.30, 3.6.4.1, 3.6.4.11, 3.6.3.47, 3.6.4.6, 3.6.3.36, 3.6.3.21, 3.6.3.12, 3.6.3.18, 3.6.3.26, 3.6.3.27, 3.6.3.7, 3.6.4.9, 3.6.4.7, 3.6.3.46, 3.6.3.41, 3.6.3.49
   ATP + H2O → H+ + ADP + Phosphate  (cytoplasm)
2. Nucleoside-triphosphatase (ATP), EC 3.6.1.5, 3.6.3.34, 3.6.3.20, 3.6.3.53, 3.6.3.8, 3.6.3.32, 3.6.4.12, 3.6.3.48, 3.6.3.40, 3.6.3.9, 3.6.3.23, 3.6.3.22, 3.6.3.54, 3.6.3.1, 3.6.1.8, 3.6.3.29, 3.6.3.17, 3.6.3.50, 3.6.3.39, 3.6.3.19, 3.6.3.4, 3.6.3.35, 3.6.3.16, 3.6.4.4, 3.6.3.37, 3.6.4.8, 3.6.3.31, 3.6.3.6, 3.6.4.5, 3.6.3.52, 3.6.3.2, 3.6.3.14, 3.6.3.51, 3.6.3.25, 3.6.3.38, 3.6.3.33, 3.6.3.43, 3.6.4.10, 3.6.4.13, 3.6.3.3, 3.6.3.10, 3.6.3.24, 3.6.3.44, 3.6.3.15, 3.6.3.5, 3.6.1.3, 3.6.1.15, 3.6.4.2, 3.6.4.3, 3.6.3.42, 3.6.3.11, 3.6.3.28, 3.6.3.30, 3.6.4.1, 3.6.4.11, 3.6.3.47, 3.6.4.6, 3.6.3.36, 3.6.3.21, 3.6.3.12, 3.6.3.18, 3.6.3.26, 3.6.3.27, 3.6.3.7, 3.6.4.9, 3.6.4.7, 3.6.3.46, 3.6.3.41, 3.6.3.49
   ATP + H2O → H+ + ADP + Phosphate  (cytoplasm)
   Genes: G_UXL06827__46__1 [UXL06827.1] or G_UXL06364__46__1 [UXL06364.1]
Subsystem: Biomass and maintenance functions

1. Selenophosphate synthase, EC 2.7.9.3
   ATP + H2O + Selenide → Phosphate + AMP + Selenophosphate  (cytoplasm)
   Genes: G_UXL05536__46__1 [UXL05536.1]
Subsystem: Selenoamino acid metabolism

1. Hydrogen peroxide reductase (thioredoxin), EC 1.11.1.15, 1.11.1.16
   Hydrogen peroxide + Reduced thioredoxin → Oxidized thioredoxin + 2 H2O  (cytoplasm)
   Genes: (G_UXL06586__46__1 [UXL06586.1] and G_UXL06587__46__1 [UXL06587.1]) or G_UXL08152__46__1 [UXL08152.1] or G_UXL07738__46__1 [UXL07738.1] or G_UXL07839__46__1 [UXL07839.1] or G_UXL03064__46__1 [UXL03064.1] or G_UXL07821__46__1 [UXL07821.1]
Subsystem: Cofactor and Prosthetic Group Metabolism

1. Flavodoxin reductase (NADPH)
   2 Flavodoxin semi oxidized + Nicotinamide adenine dinucleotide phosphate - reduced → 2 Flavodoxin reduced + H+ + Nicotinamide adenine dinucleotide phosphate  (cytoplasm)
   Genes: G_UXL06619__46__1 [UXL06619.1]
Subsystem: Iron uptake and metabolism

1. 3-oxoadipyl-CoA thiolase, EC 2.3.1.16, 2.3.1.174
   3-Oxoadipyl-CoA + Coenzyme A → Acetyl-CoA + Succinyl-CoA  (cytoplasm)
   Genes: G_UXL05312__46__1 [UXL05312.1] or G_UXL07504__46__1 [UXL07504.1] or G_UXL02661__46__1 [UXL02661.1] or G_UXL02973__46__1 [UXL02973.1] or G_UXL03254__46__1 [UXL03254.1] or G_UXL03261__46__1 [UXL03261.1] or G_UXL03520__46__1 [UXL03520.1] or G_UXL03524__46__1 [UXL03524.1] or G_UXL03774__46__1 [UXL03774.1] or G_UXL03087__46__1 [UXL03087.1]
Subsystem: Benzoate degradation

1. Hydroxymethylglutaryl-CoA lyase, EC 4.1.3.4
   Hydroxymethylglutaryl CoA → Acetyl-CoA + Acetoacetate  (cytoplasm)
   Genes: G_UXL04827__46__1 [UXL04827.1]
Subsystem: Terpenoid backbone biosynthesis

1. Cyanide sulfurtransferase, EC 2.8.1.1
   Hydrogen cyanide + Thiosulfate → Thiocyanate + H+ + Sulfite  (cytoplasm)
   Genes: G_UXL06876__46__1 [UXL06876.1] or G_UXL08204__46__1 [UXL08204.1]
Subsystem: Sulfite metabolism

1. Acid phosphatase (FMN), EC 3.1.3.102, 3.1.3.2
   H2O + FMN → Phosphate + Riboflavin  (cytoplasm)
   Genes: G_UXL03552__46__1 [UXL03552.1]
Subsystem: Riboflavin metabolism

1. Betaine-aldehyde dehydrogenase, EC 1.2.1.8
   Nicotinamide adenine dinucleotide phosphate + H2O + Betaine aldehyde → 2 H+ + Glycine betaine + Nicotinamide adenine dinucleotide phosphate - reduced  (cytoplasm)
   Genes: G_UXL07095__46__1 [UXL07095.1]
Subsystem: Alternate Carbon and Nitrogen source, Amines and Polyamines Metabolism

1. Betaine-aldehyde dehydrogenase, EC 1.2.1.8
   Nicotinamide adenine dinucleotide + H2O + Betaine aldehyde → 2 H+ + Glycine betaine + Nicotinamide adenine dinucleotide - reduced  (cytoplasm)
   Genes: G_UXL07095__46__1 [UXL07095.1]
Subsystem: Glycine, serine and threonine metabolism

1. Glutathione peridoxase, EC 1.11.1.9
   2 Reduced glutathione + Hydrogen peroxide → 2 H2O + Oxidized glutathione  (cytoplasm)
   Genes: G_UXL07738__46__1 [UXL07738.1]
Subsystem: Glutathione metabolism